Model Exported from COBRA Toolbox (emilpaulitz/PCM): MetaCyc:pyrimidine ribonucleotides interconversion
Organism: an organism or community that the file does not name
6 reactions and 2 genes.

reaction | equation | compartment | EC | gene rule | PMID
R00156: ATP:UDP phosphotransferase | Adenosine 5-triphosphate + Uridine diphosphate + 0.00284732 prot_G01439 → Adenosine 5-diphosphate + Uridine triphosphate | chloroplast | 2.7.4.6 | ATws_4_5G61690 | -
R00158_REV: ATP:UMP phosphotransferase (reversible) | Adenosine 5-diphosphate + Uridine diphosphate + 1.17539 prot_Q9LSA9 → Adenosine 5-triphosphate + Uridine 5-phosphate | chloroplast | 2.7.4.14, 2.7.4.22 | At3g18680 | -
R00158: ATP:UMP phosphotransferase | Adenosine 5-triphosphate + Uridine 5-phosphate + 1.17539 prot_Q9LSA9 → Adenosine 5-diphosphate + Uridine diphosphate | chloroplast | 2.7.4.14, 2.7.4.22 | At3g18680 | -
R00512_REV: ATP:CMP phosphotransferase (reversible) | Adenosine 5-diphosphate + CDP + 0.447296 prot_standard → Adenosine 5-triphosphate + Cytidine 5-monophosphate | chloroplast | 2.7.4.14, 2.7.4.25 | - | -
R00512: ATP:CMP phosphotransferase | Adenosine 5-triphosphate + Cytidine 5-monophosphate + 0.447296 prot_standard → Adenosine 5-diphosphate + CDP | chloroplast | 2.7.4.14, 2.7.4.25 | - | -
R00570: ATP:CDP phosphotransferase | Adenosine 5-triphosphate + CDP + 0.00284732 prot_G01439 → Adenosine 5-diphosphate + Cytidine triphosphate | chloroplast | 2.7.4.6 | ATws_4_5G61690 | -